Autophagy - yeast in Saccharomyces cerevisiae S288C
Subsystem of The Consensus Genome-Scale Metabolic Model of Yeast (hongzhonglu/digital_cell_course), a genome-scale metabolic model of Saccharomyces cerevisiae S288C. It holds 33 reactions and 13 genes.

- 4-diphospho-1D-myo-inositol pentakisphosphate + ATP + 2 H+ => 4,5-bis(diphospho)-1D-myo-inositol tetrakisphosphate + ADP + H2O in the cytoplasm. 4PP-IP5 pyrophosphorylation to 4,5-PP2-IP4 (EC 2.7.4.21), encoded by KCS1 [YDR017C]. PMID 17412958.
- ATP + H+ + myo-inositol hexakisphosphate => 5-diphospho-1D-myo-inositol pentakisphosphate + ADP in the cytoplasm. 5-diphosphoinositol-1,2,3,4,6-pentakisphosphate synthase (EC 2.7.4.21), encoded by KCS1 [YDR017C]. PMID 11956213. KEGG R09087; MetaNetX MNXR101584.
- 6-diphospho-1D-myo-inositol pentakisphosphate + ATP + 2 H+ => 5,6-bis(diphospho)-1D-myo-inositol tetrakisphosphate + ADP + H2O in the cytoplasm. 6PP-IP5 pyrophosphorylation to 5,6-PP2-IP4 (EC 2.7.4.21), encoded by KCS1 [YDR017C]. PMID 17412958.
- ATP + 5 H+ + myo-inositol 1,3,4,5,6-pentakisphosphate + 2 phosphate => 5,6-bis(diphospho)-1D-myo-inositol tetrakisphosphate + ADP + 2 H2O in the cytoplasm. diphosphoinositol-1,3,4,6-tetrakisphosphate synthase (EC 2.7.4.21), encoded by KCS1 [YDR017C]. PMID 11956213.
- 1D-myo-inositol 1,4,5-trisphosphate + ATP + H+ => 1D-myo-inositol 1,4,5,6-tetrakisphosphate + ADP in the nucleus. inositol-1,4,5-triphosphate 6-kinase, nucleus (EC 2.7.1.151), encoded by ARG82 [YDR173C]. PMID 11956213. KEGG R05800; MetaNetX MNXR109847.
- 1D-myo-inositol 1,4,5,6-tetrakisphosphate + ATP + H+ => ADP + myo-inositol 1,3,4,5,6-pentakisphosphate in the nucleus. inositol-1,4,5,6- tetrakisphosphate 3-kinase, nucleus (EC 2.7.1.151), encoded by ARG82 [YDR173C]. PMID 11956213. KEGG R05801; MetaNetX MNXR109848.
- 1D-myo-inositol 1,4,5-trisphosphate + ATP + H+ => 1D-myo-inositol 1,3,4,5-tetrakisphosphate + ADP in the nucleus. inositol-1,4,5-trisphosphate 3-kinase, nucleus (EC 2.7.1.151), encoded by ARG82 [YDR173C]. PMID 11956213. KEGG R03433; MetaNetX MNXR108166.
- 1D-myo-inositol 1,3,4,5-tetrakisphosphate + ATP + H+ => ADP + myo-inositol 1,3,4,5,6-pentakisphosphate in the nucleus. inositol-1,3,4,5-triphosphate 6-kinase, nucleus (EC 2.7.1.151), encoded by ARG82 [YDR173C]. PMID 11956213. MetaNetX MNXR114260.
- L-serine + palmitoyl-CoA => 3-ketosphinganine + CO2 + CoA in the endoplasmic reticulum. serine palmitotransferase (EC 2.3.1.50), encoded by (TSC3 [YBR058C-A] and LCB2 [YDR062W] and LCB1 [YMR296C]) or (LCB2 [YDR062W] and LCB1 [YMR296C]). PMID 10713067, 18296751, 2066332, 8058731. KEGG R01281; MetaNetX MNXR104347.
- 1-phosphatidyl-1D-myo-inositol (1-16:0, 2-16:1) + ATP => H+ + ADP + 1-phosphatidyl-1D-myo-inositol 3-phosphate (1-16:0, 2-16:1) in the vacuolar membrane. phosphatidylinositol 3-kinase (1-16:0, 2-16:1), vacuolar membrane (EC 2.7.1.137, 2.7.11.1), encoded by VPS15 [YBR097W] and VPS34 [YLR240W]. PMID 22345606.
- ATP + 1-phosphatidyl-1D-myo-inositol (1-16:1, 2-16:1) => H+ + ADP + 1-phosphatidyl-1D-myo-inositol 3-phosphate (1-16:1, 2-16:1) in the vacuolar membrane. phosphatidylinositol 3-kinase (1-16:1, 2-16:1), vacuolar membrane (EC 2.7.1.137, 2.7.11.1), encoded by VPS15 [YBR097W] and VPS34 [YLR240W]. PMID 22345606.
- ATP + 1-phosphatidyl-1D-myo-inositol (1-18:0, 2-16:1) => H+ + ADP + 1-phosphatidyl-1D-myo-inositol 3-phosphate (1-18:0, 2-16:1) in the vacuolar membrane. phosphatidylinositol 3-kinase (1-18:0, 2-16:1), vacuolar membrane (EC 2.7.1.137, 2.7.11.1), encoded by VPS15 [YBR097W] and VPS34 [YLR240W]. PMID 22345606.
- ATP + 1-phosphatidyl-1D-myo-inositol (1-18:1, 2-16:1) => H+ + ADP + 1-phosphatidyl-1D-myo-inositol 3-phosphate (1-18:1, 2-16:1) in the vacuolar membrane. phosphatidylinositol 3-kinase (1-18:1, 2-16:1), vacuolar membrane (EC 2.7.1.137, 2.7.11.1), encoded by VPS15 [YBR097W] and VPS34 [YLR240W]. PMID 22345606.
- ATP + 1-phosphatidyl-1D-myo-inositol (1-16:0, 2-18:1) => H+ + ADP + 1-phosphatidyl-1D-myo-inositol 3-phosphate (1-16:0, 2-18:1) in the vacuolar membrane. phosphatidylinositol 3-kinase (1-16:0, 2-18:1), vacuolar membrane (EC 2.7.1.137, 2.7.11.1), encoded by VPS15 [YBR097W] and VPS34 [YLR240W]. PMID 22345606.
- ATP + 1-phosphatidyl-1D-myo-inositol (1-16:1, 2-18:1) => H+ + ADP + 1-phosphatidyl-1D-myo-inositol 3-phosphate (1-16:1, 2-18:1) in the vacuolar membrane. phosphatidylinositol 3-kinase (1-16:1, 2-18:1), vacuolar membrane (EC 2.7.1.137, 2.7.11.1), encoded by VPS15 [YBR097W] and VPS34 [YLR240W]. PMID 22345606.
- ATP + 1-phosphatidyl-1D-myo-inositol (1-18:0, 2-18:1) => H+ + ADP + 1-phosphatidyl-1D-myo-inositol 3-phosphate (1-18:0, 2-18:1) in the vacuolar membrane. phosphatidylinositol 3-kinase (1-18:0, 2-18:1), vacuolar membrane (EC 2.7.1.137, 2.7.11.1), encoded by VPS15 [YBR097W] and VPS34 [YLR240W]. PMID 22345606.
- ATP + 1-phosphatidyl-1D-myo-inositol (1-18:1, 2-18:1) => H+ + ADP + 1-phosphatidyl-1D-myo-inositol 3-phosphate (1-18:1, 2-18:1) in the vacuolar membrane. phosphatidylinositol 3-kinase (1-18:1, 2-18:1), vacuolar membrane (EC 2.7.1.137, 2.7.11.1), encoded by VPS15 [YBR097W] and VPS34 [YLR240W]. PMID 22345606.
- H2O + 1-phosphatidyl-1D-myo-inositol 3-phosphate (1-16:0, 2-16:1) => phosphate + 1-phosphatidyl-1D-myo-inositol (1-16:0, 2-16:1) in the cytoplasm. PI 3-P phosphatase (1-16:0, 2-16:1), cytoplasm (EC 3.1.3.-, 3.1.3.36, 3.1.3.64), encoded by YMR1 [YJR110W] or INP52 [YNL106C] or INP53 [YOR109W]. PMID 22345606.
- H2O + 1-phosphatidyl-1D-myo-inositol 3-phosphate (1-16:1, 2-16:1) => phosphate + 1-phosphatidyl-1D-myo-inositol (1-16:1, 2-16:1) in the cytoplasm. PI 3-P phosphatase (1-16:1, 2-16:1), cytoplasm (EC 3.1.3.-, 3.1.3.36, 3.1.3.64), encoded by YMR1 [YJR110W] or INP52 [YNL106C] or INP53 [YOR109W]. PMID 22345606.
- H2O + 1-phosphatidyl-1D-myo-inositol 3-phosphate (1-18:0, 2-16:1) => phosphate + 1-phosphatidyl-1D-myo-inositol (1-18:0, 2-16:1) in the cytoplasm. PI 3-P phosphatase (1-18:0, 2-16:1), cytoplasm (EC 3.1.3.-, 3.1.3.36, 3.1.3.64), encoded by YMR1 [YJR110W] or INP52 [YNL106C] or INP53 [YOR109W]. PMID 22345606.
- H2O + 1-phosphatidyl-1D-myo-inositol 3-phosphate (1-18:1, 2-16:1) => phosphate + 1-phosphatidyl-1D-myo-inositol (1-18:1, 2-16:1) in the cytoplasm. PI 3-P phosphatase (1-18:1, 2-16:1), cytoplasm (EC 3.1.3.-, 3.1.3.36, 3.1.3.64), encoded by YMR1 [YJR110W] or INP52 [YNL106C] or INP53 [YOR109W]. PMID 22345606.
- H2O + 1-phosphatidyl-1D-myo-inositol 3-phosphate (1-16:0, 2-18:1) => phosphate + 1-phosphatidyl-1D-myo-inositol (1-16:0, 2-18:1) in the cytoplasm. PI 3-P phosphatase (1-16:0, 2-18:1), cytoplasm (EC 3.1.3.-, 3.1.3.36, 3.1.3.64), encoded by YMR1 [YJR110W] or INP52 [YNL106C] or INP53 [YOR109W]. PMID 22345606.
- H2O + 1-phosphatidyl-1D-myo-inositol 3-phosphate (1-16:1, 2-18:1) => phosphate + 1-phosphatidyl-1D-myo-inositol (1-16:1, 2-18:1) in the cytoplasm. PI 3-P phosphatase (1-16:1, 2-18:1), cytoplasm (EC 3.1.3.-, 3.1.3.36, 3.1.3.64), encoded by YMR1 [YJR110W] or INP52 [YNL106C] or INP53 [YOR109W]. PMID 22345606.
- H2O + 1-phosphatidyl-1D-myo-inositol 3-phosphate (1-18:0, 2-18:1) => phosphate + 1-phosphatidyl-1D-myo-inositol (1-18:0, 2-18:1) in the cytoplasm. PI 3-P phosphatase (1-18:0, 2-18:1), cytoplasm (EC 3.1.3.-, 3.1.3.36, 3.1.3.64), encoded by YMR1 [YJR110W] or INP52 [YNL106C] or INP53 [YOR109W]. PMID 22345606.
- H2O + 1-phosphatidyl-1D-myo-inositol 3-phosphate (1-18:1, 2-18:1) => phosphate + 1-phosphatidyl-1D-myo-inositol (1-18:1, 2-18:1) in the cytoplasm. PI 3-P phosphatase (1-18:1, 2-18:1), cytoplasm (EC 3.1.3.-, 3.1.3.36, 3.1.3.64), encoded by YMR1 [YJR110W] or INP52 [YNL106C] or INP53 [YOR109W]. PMID 22345606.
- H+ [vacuole] + L-asparagine [vacuole] => H+ [cytoplasm] + L-asparagine [cytoplasm]. L-aspartate transport, encoded by AVT3 [YKL146W] or AVT4 [YNL101W]. PMID 11274162. MetaNetX MNXR96066.
- H+ [vacuole] + L-glutamine [vacuole] => H+ [cytoplasm] + L-glutamine [cytoplasm]. L-glutamine transport, encoded by AVT3 [YKL146W] or AVT4 [YNL101W]. PMID 11274162. MetaNetX MNXR100260.
- L-isoleucine [vacuole] <=> L-isoleucine [cytoplasm]. L-isoleucine transport, encoded by ATG22 [YCL038C]. PMID 17021250. MetaNetX MNXR100824.
- H+ [vacuole] + L-isoleucine [vacuole] => H+ [cytoplasm] + L-isoleucine [cytoplasm]. L-isoleucine transport, encoded by AVT3 [YKL146W] or AVT4 [YNL101W]. PMID 11274162. MetaNetX MNXR100822.
- L-leucine [vacuole] <=> L-leucine [cytoplasm]. L-leucine transport, vacuoluar, encoded by ATG22 [YCL038C]. PMID 17021250. MetaNetX MNXR101057.
- H+ [vacuole] + L-leucine [vacuole] => H+ [cytoplasm] + L-leucine [cytoplasm]. L-leucine transport, vacuoluar, encoded by AVT3 [YKL146W] or AVT4 [YNL101W]. PMID 11274162. MetaNetX MNXR101055.
- L-tyrosine [vacuole] <=> L-tyrosine [cytoplasm]. L-tyrosine transport, encoded by ATG22 [YCL038C]. PMID 17021250. MetaNetX MNXR105002.
- H+ [vacuole] + L-tyrosine [vacuole] => H+ [cytoplasm] + L-tyrosine [cytoplasm]. L-tyrosine transport, encoded by AVT3 [YKL146W] or AVT4 [YNL101W]. PMID 11274162. MetaNetX MNXR105003.

Genes: KCS1, ARG82, TSC3, LCB2, LCB1, VPS15, VPS34, YMR1, INP52, INP53, AVT3, AVT4, ATG22